One subsystem of AGORA2 Escherichia coli KTE112, a genome-scale metabolic model of Escherichia coli KTE112, version 2.01: 13 reactions and 14 genes.

reaction | equation | compartment | EC | gene rule | PMID
adenylsuccinate lyase | N6-(1,2-Dicarboxyethyl)-AMP <=> AMP + Fumarate | cytosol | 4.3.2.2 | (WP_001536902.1 or WIC_RS18365) or (WIC_RS18365 or WP_001536902.1) | -
adenylosuccinate lyase | (S)-2-[5-Amino-1-(5-phospho-D-ribosyl)imidazole-4-carboxamido]succinate <=> 5-Amino-1-(5-Phospho-D-ribosyl)imidazole-4-carboxamide + Fumarate | cytosol | 4.3.2.2 | (WIC_RS18365 or WP_001536902.1) or (WIC_RS18365 or WP_001536902.1) | -
Phosphoribosylaminoimidazolecarboxamide Formyltransferase | 10-Formyltetrahydrofolate + 5-Amino-1-(5-Phospho-D-ribosyl)imidazole-4-carboxamide <=> 5-Formamido-1-(5-phospho-D-ribosyl)imidazole-4-carboxamide + 5,6,7,8-Tetrahydrofolate | cytosol | 2.1.2.3 | 1169376.3.4585_12.peg | -
IMP Cyclohydrolase | H2O + IMP <=> 5-Formamido-1-(5-phospho-D-ribosyl)imidazole-4-carboxamide | cytosol | 2.1.2.3, 3.5.4.10 | 1169376.3.4585_12.peg | -
Glutamine Phosphoribosyldiphosphate Amidotransferase | L-glutamine + H2O + 5-Phospho-alpha-D-ribose 1-diphosphate => L-glutamate + Diphosphate + 5-Phospho-beta-D-ribosylamine | cytosol | 2.4.2.14 | 1169376.3.2749.peg | -
phosphoribosylglycinamide synthetase | ATP + Glycine + 5-Phospho-beta-D-ribosylamine => ADP + N1-(5-Phospho-D-ribosyl)glycinamide + H+ + phosphate | cytosol | 6.3.4.13 | 1169376.3.4584.peg | -
phosphoribosylglycinamide formyltransferase, irreversible | 10-Formyltetrahydrofolate + N1-(5-Phospho-D-ribosyl)glycinamide => N2-Formyl-N1-(5-phospho-D-ribosyl)glycinamide + H+ + 5,6,7,8-Tetrahydrofolate | cytosol | 2.1.2.2 | 1169376.3.2180_4.peg or 1169376.3.2929_3.peg | -
Phosphoribosylformylglycinamidine Synthase | ATP + N2-Formyl-N1-(5-phospho-D-ribosyl)glycinamide + L-glutamine + H2O => ADP + 2-(Formamido)-N1-(5-phospho-D-ribosyl)acetamidine + L-glutamate + H+ + phosphate | cytosol | 6.3.5.3 | 1169376.3.2997_5_6.peg or 1169376.3.2997_5_6.peg | -
phosphoribosylaminoimidazole synthase | ATP + 2-(Formamido)-N1-(5-phospho-D-ribosyl)acetamidine => ADP + 5-amino-1-(5-phospho-D-ribosyl)imidazole + 2 H+ + phosphate | cytosol | 6.3.3.1 | 1169376.3.2928_8.peg | -
Phosphoribosylaminoimidazole carboxylase | 5-amino-1-(5-phospho-D-ribosyl)imidazole + ATP + Bicarbonate => 5-amino-1-(5-phospho-D-ribosyl)imidazole-4-carboxylate + ADP + H+ + phosphate | cytosol | 4.1.1.21 | 1169376.3.604_9.peg | -
phosphoribosylaminoimidazolesuccinocarboxamide synthase | 5-amino-1-(5-phospho-D-ribosyl)imidazole-4-carboxylate + L-aspartate + ATP => (S)-2-[5-Amino-1-(5-phospho-D-ribosyl)imidazole-4-carboxamido]succinate + ADP + H+ + phosphate | cytosol | 6.3.2.6 | 1169376.3.2904_10.peg | -
GAR transformylase-T | ATP + Formate + N1-(5-Phospho-D-ribosyl)glycinamide => ADP + N2-Formyl-N1-(5-phospho-D-ribosyl)glycinamide + H+ + phosphate | cytosol | 2.1.2.- | WP_000173480.1 or WIC_RS14435 | -
Insosine Kinase | ATP + Inosine => ADP + H+ + IMP | cytosol | 2.7.1.73 | WIC_RS22100 | -

Subsystem: Purine synthesis